Fatty acid activation in Bacteroides stercoris ATCC 43183
Subsystem of Bacteroides stercoris ATCC 43183 (cgj-tang/MAMBO_MCMC_run), a genome-scale metabolic model of Bacteroides stercoris ATCC 43183. It holds 4 reactions and 5 genes.
The model file names no subsystems; reactions are grouped by the subsystem or pathway that their identifiers have in BiGG, VMH, KEGG or MetaCyc, so a group may be only a fragment of its pathway.

1. fatty-acid--CoA ligase (hexadecanoate) (FACOAL160), EC 6.2.1.3
   ATP + CoA + Hexadecanoate (n-C16:0) <-> AMP + Palmitoyl-CoA (n-C16:0CoA) + Diphosphate  (cytosol)
   Genes: 0000000.0.peg.1790 [g228] or 0000000.0.peg.1948 [g229] or 0000000.0.peg.2259 [g230] or 0000000.0.peg.2491 [g231] or 0000000.0.peg.2861 [g232]

2. fatty-acid--CoA ligase (hexadecenoate) (FACOAL161), EC 3.1.2.14
   ATP + CoA + Hexadecenoate (n-C16:1) <-> AMP + Hexadecenoyl-CoA (n-C16:1CoA) + Diphosphate  (cytosol)
   Genes: 0000000.0.peg.1790 [g228] or 0000000.0.peg.1948 [g229] or 0000000.0.peg.2259 [g230] or 0000000.0.peg.2491 [g231] or 0000000.0.peg.2861 [g232]

3. fatty-acid--CoA ligase (octadecanoate) (FACOAL180), EC 6.2.1.3
   ATP + CoA + octadecanoate (n-C18:0) <-> AMP + Diphosphate + Stearoyl-CoA (n-C18:0CoA)  (cytosol)
   Genes: 0000000.0.peg.1790 [g228] or 0000000.0.peg.1948 [g229] or 0000000.0.peg.2259 [g230] or 0000000.0.peg.2491 [g231] or 0000000.0.peg.2861 [g232]

4. fatty-acid--CoA ligase (octadecenoate) (FACOAL181), EC 6.2.1.3
   ATP + CoA + octadecenoate (n-C18:1) <-> AMP + Octadecenoyl-CoA (n-C18:1CoA) + Diphosphate  (cytosol)
   Genes: 0000000.0.peg.1790 [g228] or 0000000.0.peg.1948 [g229] or 0000000.0.peg.2259 [g230] or 0000000.0.peg.2491 [g231] or 0000000.0.peg.2861 [g232]

Genes: 0000000.0.peg.1790, 0000000.0.peg.1948, 0000000.0.peg.2259, 0000000.0.peg.2491, 0000000.0.peg.2861